One subsystem of LLm2 (Chrats-Melkonian/mi_cheese), a genome-scale metabolic model of an organism or community that the file does not name: 7 reactions and 9 genes.
The model file names no subsystems; reactions are grouped by the subsystem or pathway that their identifiers have in BiGG, VMH, KEGG or MetaCyc, so a group may be only a fragment of its pathway.

1. Alanine racemase, EC 5.1.1.1
   L-Alanine ⇌ D-Alanine  (cytosol)
   Genes: CHCC6086_ID_23_10

2. L-alanine transaminase, EC 2.6.1.2
   2-Oxoglutarate + L-Alanine ⇌ L-Glutamate + Pyruvate  (cytosol)
   Genes: CHCC6086_ID_1_110 or CHCC6086_ID_2_179

3. Aspartate transaminase, EC 2.6.1.1
   2-Oxoglutarate + L-Aspartate ⇌ L-Glutamate + Oxaloacetate  (cytosol)
   Genes: CHCC6086_ID_15_163 or CHCC6086_ID_1_110 or CHCC6086_ID_8_108

4. E L-alanine-alpha-keto acid aminotransferase, EC 2.6.1.12
   L-Alanine + Oxaloacetate ⇌ L-Aspartate + Pyruvate  (cytosol)
   Genes: CHCC6086_ID_15_163

5. Asparagine synthase (glutamine-hydrolysing), EC 6.3.5.4
   L-Aspartate + ATP + L-Glutamine + H2O → AMP + L-Asparagine + L-Glutamate + H+ + Diphosphate  (cytosol)
   Genes: CHCC6086_ID_15_79 or CHCC6086_ID_19_198 or CHCC6086_ID_5_45

6. L-asparaginase, EC 3.5.1.38
   L-Asparagine + H2O → L-Aspartate + Ammonium  (cytosol)
   Genes: CHCC6086_ID_6_26

7. Aspartate semialdehyde dehydrogenase  irreversible, EC 1.2.1.11
   4-Phospho-L-aspartate + H+ + NADPH → L-Aspartate 4-semialdehyde + NADP+ + Phosphate  (cytosol)

Genes: CHCC6086_ID_23_10, CHCC6086_ID_1_110, CHCC6086_ID_2_179, CHCC6086_ID_6_26, CHCC6086_ID_15_79, CHCC6086_ID_19_198, CHCC6086_ID_5_45, CHCC6086_ID_15_163, CHCC6086_ID_8_108

Subsystem: Alanine and Aspartate Metabolism